One subsystem of MS_reconstructed_model.sbml (mishakula-group/BioEMMA_article), a genome-scale metabolic model of an organism or community that the file does not name: 13 reactions and 10 genes.
The model file names no subsystems; reactions are grouped by the subsystem or pathway that their identifiers have in BiGG, VMH, KEGG or MetaCyc, so a group may be only a fragment of its pathway.

reaction | equation | compartment | EC | gene rule | PMID
(R)-Pantoate:NADP+ 2-oxidoreductase | NADP + Pantoate ⇌ NADPH + H+ + 2-Dehydropantoate | cytosol | 1.1.1.169 | JOIDHODP_02351 | -
5,10-Methylenetetrahydrofolate:3-methyl-2-oxobutanoate hydroxymethyltransferase | H2O + 3-Methyl-2-oxobutanoate + 5-10-Methylenetetrahydrofolate ⇌ Tetrahydrofolate + 2-Dehydropantoate | cytosol | 2.1.2.11 | JOIDHODP_01623 | -
ATP:pantothenate 4'-phosphotransferase | ATP + Pantetheine → ADP + H+ + Phosphopantetheine | cytosol | 2.7.1.33, 2.7.1.34 | JOIDHODP_04331 | -
ATP:pantetheine-4'-phosphate adenylyltransferase | ATP + Phosphopantetheine → PPi + Dephospho-CoA | cytosol | 2.7.7.3 | JOIDHODP_02141 | -
ATP:dephospho-CoA 3'-phosphotransferase | ATP + Dephospho-CoA → ADP + CoA + H+ | cytosol | 2.7.1.24 | JOIDHODP_01593 | -
2,3-Dihydroxy-3-methylbutanoate:NADP+ oxidoreductase (isomerizing) | NADPH + H+ + ALCTT ⇌ NADP + 2,3-Dihydroxy-isovalerate | cytosol | 1.1.1.86 | JOIDHODP_02999 | -
2,3-Dihydroxy-3-methylbutanoate hydro-lyase | 2,3-Dihydroxy-isovalerate → H2O + 3-Methyl-2-oxobutanoate | cytosol | 4.2.1.9 | JOIDHODP_02996 | -
ATP:pantothenate 4'-phosphotransferase | ATP + PAN → ADP + H+ + 4-phosphopantothenate | cytosol | 2.7.1.33 | JOIDHODP_04331 | -
(R)-4'-Phosphopantothenate:L-cysteine ligase | CTP + L-Cysteine + 4-phosphopantothenate → PPi + CMP + 2 H+ + (R)-4'-Phosphopantothenoyl-L-cysteine | cytosol | 6.3.2.5 | JOIDHODP_02136 | -
N-[(R)-4'-Phosphopantothenoyl]-L-cysteine carboxy-lyase | H+ + (R)-4'-Phosphopantothenoyl-L-cysteine → CO2 + Phosphopantetheine | cytosol | 4.1.1.36 | JOIDHODP_02136 | -
(R)-4'-Phosphopantothenate:L-cysteine ligase | ATP + L-Cysteine + 4-phosphopantothenate → PPi + AMP + 2 H+ + (R)-4'-Phosphopantothenoyl-L-cysteine | cytosol | 6.3.2.5, 6.3.2.51 | JOIDHODP_02136 | -
[Acyl-carrier-protein] 4'-pantetheine-phosphohydrolase | H2O + ACP → 2 H+ + Phosphopantetheine + apo-ACP | cytosol | 3.1.4.14 | JOIDHODP_02330 | -
CoA:apo-[acyl-carrier-protein] pantetheinephosphotransferase | CoA + apo-ACP ⇌ Adenosine 3-5-bisphosphate + ACP | cytosol | 2.7.8.-, 2.7.8.7 | JOIDHODP_01141 | -

Genes: JOIDHODP_01593, JOIDHODP_02996, JOIDHODP_01623, JOIDHODP_02351, JOIDHODP_04331, JOIDHODP_02141, JOIDHODP_02999, JOIDHODP_02136, JOIDHODP_02330, JOIDHODP_01141

Subsystem: Pantothenate and CoA biosynthesis